Pathway: Sulfoquinovose metabolism - Escherichia coli ATCC 8739
KEGG pathway ecl00566
Organism: Escherichia coli ATCC 8739 (Prokaryotes > Bacteria > Enterobacteria > Escherichia)
Projected from a reference pathway through KEGG orthologs, so not all of it need apply to this organism.

Sulfoquinovose degradation, sulfoglycolytic Embden-Meyerhof pathway, beta-sulfoquinovose => (S)-DHPS (module M01049, partly present)
1. 6-Sulfo-beta-D-quinovose => 6-Deoxy-6-sulfo-D-fructose. Reaction R10765. No gene is listed for this step.
2. 6-Deoxy-6-sulfo-D-fructose => 6-Deoxy-6-sulfo-D-fructose 1-phosphate. ATP + 6-Deoxy-6-sulfo-D-fructose <=> ADP + 6-Deoxy-6-sulfo-D-fructose 1-phosphate (R10970, EC 2.7.1.184). Catalysed by sulfofructose kinase: EcolC_4140.
3. 6-Deoxy-6-sulfo-D-fructose 1-phosphate => (2S)-3-Sulfolactaldehyde. 6-Deoxy-6-sulfo-D-fructose 1-phosphate <=> Glycerone phosphate + (2S)-3-Sulfolactaldehyde (R10760, EC 4.1.2.57). Catalysed by sulfofructosephosphate aldolase: EcolC_4138.
4. (2S)-3-Sulfolactaldehyde => (2S)-2,3-Dihydroxypropane-1-sulfonate. (2S)-2,3-Dihydroxypropane-1-sulfonate + NAD+ <=> (2S)-3-Sulfolactaldehyde + NADH + H+ (R10719, EC 1.1.1.373). Catalysed by 4-hydroxybutyrate dehydrogenase / sulfolactaldehyde 3-reductase: EcolC_4139.

Further reactions
* (2R)-3-Sulfolactate <=> 3-Sulfopyruvate. (2R)-3-Sulfolactate + NAD+ <=> 3-Sulfopyruvate + NADH + H+ (R07136, EC 1.1.1.37). Catalysed by malate dehydrogenase: EcolC_0470.
